One subsystem of Path2Models BMID000000140629, a genome-scale metabolic model of Nitrosomonas sp. (strain Is79A3): 8 reactions and 8 genes.
The model assigns no subsystems; reactions are grouped by the KEGG pathway of their KEGG reaction, so a group may be only a fragment of its pathway. Arrows are two-way because the pipeline did not curate directions.

- H(+) + 2 H2O + pyridoxine 5'-phosphate(2-) + phosphate <-> 3-ammonio-2-oxopropyl phosphate(1-) + 1-deoxy-D-xylulose 5-phosphate(2-) in the intracellular. pyridoxine 5'-phosphate synthase (EC 2.6.99.2), encoded by Nit79A3_1952 or MetaCyc_GH7H_1981_MONOMER.
- 2 H(+) + (2S)-2-amino-3-oxo-4-(phosphonatooxy)butanoate <-> 3-ammonio-2-oxopropyl phosphate(1-) + CO(2) in the intracellular. R07406 (EC 1.1.1.262), no gene assigned.
- dioxygen + pyridoxine 5'-phosphate(2-) <-> pyridoxal 5'-phosphate + hydrogen peroxide in the intracellular. Pyridoxine 5-phosphate:oxygen oxidoreductase (EC 1.4.3.5), no gene assigned.
- H2O + 4-(phosphonooxy)-L-threonine <-> 4-hydroxy-L-threonine + phosphate in the intracellular. O-Phospho-4-hydroxy-L-threonine phospho-lyase (adding water) (EC 4.2.3.1), encoded by Nit79A3_0841.
- 2 H(+) + NADH(2-) + (2S)-2-amino-3-oxo-4-(phosphonatooxy)butanoate <-> 4-(phosphonooxy)-L-threonine + NAD(+) in the intracellular. NAD-dependent threonine 4-phosphate dehydrogenase (EC 1.1.1.262), encoded by Nit79A3_2013.
- H(+) + NADH(2-) + (R)-3-hydroxy-2-oxo-4-(phosphonatoooxy)butanoate <-> 4-O-phosphonato-D-erythronate(3-) + NAD(+) in the intracellular. 4-phospho-D-erythronate:NAD+ 2-oxidoreductase (EC 1.1.1.290), encoded by MetaCyc_GH7H_2867_MONOMER.
- H2O + D-erythrose 4-phosphate(2-) + NAD(+) <-> 2 H(+) + NADH(2-) + 4-O-phosphonato-D-erythronate(3-) in the intracellular. D-erythrose 4-phosphate:NAD+ oxidoreductase (EC 1.2.1.72), encoded by MetaCyc_GH7H_460_MONOMER.
- 2-oxoglutarate + 4-(phosphonooxy)-L-threonine <-> (R)-3-hydroxy-2-oxo-4-(phosphonatoooxy)butanoate + L-glutamate in the intracellular. O-Phospho-4-hydroxy-L-threonine:2-oxoglutarate aminotransferase (EC 2.6.1.52), encoded by Nit79A3_2832 or MetaCyc_GH7H_2866_MONOMER.

Genes: Nit79A3_0841, Nit79A3_2013, Nit79A3_2832, MetaCyc_GH7H_2866_MONOMER, Nit79A3_1952, MetaCyc_GH7H_1981_MONOMER, MetaCyc_GH7H_2867_MONOMER, MetaCyc_GH7H_460_MONOMER

Subsystem: Vitamin B6 metabolism